One subsystem of TRUNC_050 (petemeng/metagenomics-best-practices), a genome-scale metabolic model of an organism or community that the file does not name: 12 reactions and 2 genes.

1. methionine aminotransferase, EC 2.6.1.1, 2.6.1.57, 2.6.1.5, 2.6.1.27
   L-Tyrosine + 4-methylthio 2-oxobutyrate <-> L-Methionine + p-hydroxyphenylpyruvate  (cytosol)
   Genes: TRUNC_050__k141_49171_5 or TRUNC_050__k141_55353_4

2. 2-keto-4-methylthiobutyrate transamination, EC 2.6.1.1, 2.6.1.57, 2.6.1.27
   L-Glutamate + 4-methylthio 2-oxobutyrate <-> L-Methionine + 2-Oxoglutarate  (cytosol)
   Genes: TRUNC_050__k141_49171_5 or TRUNC_050__k141_55353_4
   KEGG R07396; MetaNetX MNXR95923

3. L-Aspartate:2-oxoglutarate aminotransferase, EC 2.6.1.1, 2.6.1.57, 2.6.1.27
   2-Oxoglutarate + L-Aspartate <-> L-Glutamate + Oxaloacetate  (cytosol)
   Genes: TRUNC_050__k141_49171_5 or TRUNC_050__k141_55353_4
   KEGG R00355; MetaNetX MNXR96079

4. L-Tryptophan:2-oxoglutarate aminotransferase, EC 2.6.1.1, 2.6.1.57, 2.6.1.27
   2-Oxoglutarate + L-Tryptophan <-> L-Glutamate + Indolepyruvate  (cytosol)
   Genes: TRUNC_050__k141_49171_5 or TRUNC_050__k141_55353_4
   KEGG R00684; MetaNetX MNXR104947

5. L-Phenylalanine:2-oxoglutarate aminotransferase, EC 2.6.1.1, 2.6.1.57, 2.6.1.27
   2-Oxoglutarate + L-Phenylalanine <-> L-Glutamate + Phenylpyruvate  (cytosol)
   Genes: TRUNC_050__k141_49171_5 or TRUNC_050__k141_55353_4
   MetaNetX MNXR102631

6. L-Tyrosine:2-oxoglutarate aminotransferase, EC 2.6.1.1, 2.6.1.57, 2.6.1.27
   2-Oxoglutarate + L-Tyrosine <-> L-Glutamate + p-hydroxyphenylpyruvate  (cytosol)
   Genes: TRUNC_050__k141_49171_5 or TRUNC_050__k141_55353_4
   KEGG R00734; MetaNetX MNXR105000

7. L-Cysteine:2-oxoglutarate aminotransferase, EC 2.6.1.1, 2.6.1.57, 2.6.1.27
   2-Oxoglutarate + L-Cysteine <-> L-Glutamate + Mercaptopyruvate  (cytosol)
   Genes: TRUNC_050__k141_49171_5 or TRUNC_050__k141_55353_4
   KEGG R00895, R00896; MetaNetX MNXR96990

8. L-Cysteate:2-oxoglutarate aminotransferase, EC 2.6.1.1, 2.6.1.57, 2.6.1.27
   2-Oxoglutarate + L-Cysteate <-> L-Glutamate + 3-Sulfopyruvate  (cytosol)
   Genes: TRUNC_050__k141_49171_5 or TRUNC_050__k141_55353_4
   KEGG R02433; MetaNetX MNXR95161

9. 3-Sulfino-L-alanine:2-oxoglutarate aminotransferase, EC 2.6.1.1, 2.6.1.57, 2.6.1.27
   2-Oxoglutarate + 3-Sulfinoalanine <-> L-Glutamate + 3-Sulfinopyruvate  (cytosol)
   Genes: TRUNC_050__k141_49171_5 or TRUNC_050__k141_55353_4
   KEGG R02619; MetaNetX MNXR107620

10. 5-Hydroxy-L-tryptophan:2-oxoglutarate aminotransferase, EC 2.6.1.1, 2.6.1.57, 2.6.1.27
   2-Oxoglutarate + 5-Hydroxy-L-tryptophan <-> L-Glutamate + 5-Hydroxyindolepyruvate  (cytosol)
   Genes: TRUNC_050__k141_49171_5 or TRUNC_050__k141_55353_4
   MetaNetX MNXR107675

11. L-erythro-4-Hydroxyglutamate:2-oxoglutarate aminotransferase, EC 2.6.1.1, 2.6.1.57, 2.6.1.27
   2-Oxoglutarate + (2S,4R)-2-amino-4-hydroxypentanedioate <-> L-Glutamate + (2R)-2-hydroxy-4-oxopentanedioate  (cytosol)
   Genes: TRUNC_050__k141_49171_5 or TRUNC_050__k141_55353_4

12. L-arogenate:2-oxoglutarate aminotransferase, EC 2.6.1.1, 2.6.1.57, 2.6.1.27
   Oxaloacetate + Pretyrosine <-> L-Aspartate + Prephenate  (cytosol)
   Genes: TRUNC_050__k141_49171_5 or TRUNC_050__k141_55353_4
   KEGG R01731; MetaNetX MNXR107146

Genes: TRUNC_050__k141_49171_5, TRUNC_050__k141_55353_4

Subsystem: L-tyrosine degradation I